One subsystem of KBase model GCF_000732945.1, a genome-scale metabolic model of Corynebacterium atypicum: 4 reactions and 6 genes.
The model file names no subsystems; reactions are grouped by the subsystem or pathway that their identifiers have in BiGG, VMH, KEGG or MetaCyc, so a group may be only a fragment of its pathway.

- FAD + H+ + L-Malate ⇌ Oxaloacetate + FADH2 in the cytosol. (S)-Malate:(acceptor) oxidoreductase (EC 1.1.5.4), encoded by CATYP_RS04050. KEGG R01257.
- 2 Cytochrome c3+ + L-Lactate ⇌ Pyruvate + 2 H+ + 2 Cytochrome c2+ in the cytosol. (S)-Lactate:ferricytochrome-c 2-oxidoreductase (EC 1.1.2.3), encoded by CATYP_RS09850. KEGG R00196.
- Acetyl-CoA + Formate ⇌ CoA + Pyruvate in the cytosol. Acetyl-CoA:formate C-acetyltransferase (EC 2.3.1.54), encoded by (CATYP_RS05310 and CATYP_RS05315) or CATYP_RS05320. KEGG R00212.
- NADP + L-Malate → NADPH + CO2 + Pyruvate in the cytosol. (S)-Malate:NADP+ oxidoreductase(oxaloacetate-decarboxylating) (EC 1.1.1.40), encoded by CATYP_RS05910. KEGG R00216.

Genes: CATYP_RS04050, CATYP_RS09850, CATYP_RS05910, CATYP_RS05310, CATYP_RS05315, CATYP_RS05320

Subsystem: Pyruvate metabolism